Cardiolipin Biosynthesis CL(8:0/i-18:0/20:0/i-20:0) (SMP0459976)

Organism: Homo sapiens
Category: Metabolite Pathway / Metabolic

Reactions among these elements:
1. Dihydroxyacetone phosphate + NADH => Glycerol 3-phosphate + NAD; enzyme: Glycerol-3-phosphate dehydrogenase [NAD(+)], cytoplasmic (GPD1)
2. Octanoyl-CoA + Glycerol 3-phosphate => Coenzyme A + LysoPA(8:0/0:0); enzyme: Glycerol-3-phosphate acyltransferase (GPAM)
3. LysoPA(8:0/0:0) + Isooctadecanoyl-CoA => Coenzyme A + PA(8:0/i-18:0); enzyme: 1-Acyl-sn-glycerol-3-phosphate acyltransferase epsilon

Proteins:
Glycerol-3-phosphate dehydrogenase [NAD(+)], cytoplasmic (GPD1, P21695); 1-Acyl-sn-glycerol-3-phosphate acyltransferase epsilon (AGPAT5, Q9NUQ2); Phosphatidate cytidylyltransferase 2 (CDS2, O95674); CDP-diacylglycerol--glycerol-3-phosphate 3-phosphatidyltransferase, mitochondrial (PGS1, Q32NB8); Phosphatidylglycerophosphatase and protein-tyrosine phosphatase 1 (PTPMT1, Q8WUK0); Cardiolipin synthase (CRLS1, Q9UJA2); Glycerol-3-phosphate acyltransferase

Genes in the diagram:
GPAM

Metabolites:
Coenzyme A; Cytidine monophosphate; Cytidine triphosphate; Dihydroxyacetone phosphate; Glycerol 3-phosphate; Hydrogen Ion; Isooctadecanoyl-CoA; LysoPA(8:0/0:0); NAD; NADH; Octanoyl-CoA; PA(8:0/i-18:0); PG(16:0/16:0); Phosphate; Pyrophosphate; Water

Description:
Cardiolipin (CL) is an important component of the inner mitochondrial membrane where it constitutes about 20% of the total lipid composition. It is essential for the optimal function of numerous enzymes that are involved in mitochondrial energy metabolism (Wikipedia). Cardiolipin biosynthesis occurs mainly in the mitochondria, but there also exists an alternative synthesis route for CDP-diacylglycerol that takes place in the endoplasmic reticulum. This second route may supplement this pathway. All membrane-localized enzymes are coloured dark green in the image. First, dihydroxyacetone phosphate (or glycerone phosphate) from glycolysis is used by the cytosolic enzyme glycerol-3-phosphate dehydrogenase [NAD(+)] to synthesize sn-glycerol 3-phosphate. Second, the mitochondrial outer membrane enzyme glycerol-3-phosphate acyltransferase esterifies an acyl-group to the sn-1 position of sn-glycerol 3-phosphate to form 1-acyl-sn-glycerol 3-phosphate (lysophosphatidic acid or LPA). Third, the enzyme 1-acyl-sn-glycerol-3-phosphate acyltransferase converts LPA into phosphatidic acid (PA or 1,2-diacyl-sn-glycerol 3-phosphate) by esterifying an acyl-group to the sn-2 position of the glycerol backbone. PA is then transferred to the inner mitochondrial membrane to continue cardiolipin synthesis. Fourth, magnesium-dependent phosphatidate cytidylyltransferase catalyzes the conversion of PA into CDP-diacylglycerol. Fifth, CDP-diacylglycerol--glycerol-3-phosphate 3-phosphatidyltransferase synthesizes phosphatidylglycerophosphate (PGP). Sixth, phosphatidylglycerophosphatase and protein-tyrosine phosphatase dephosphorylates PGP to form phosphatidylglycerol (PG). Last, cardiolipin synthase catalyzes the synthesis of cardiolipin by transferring a phosphatidyl group from a second CDP-diacylglycerol to PG. It requires a divalent metal cation cofactor.

References:
PMID 16678169, PMID 21173190, PMID 22409430, PMID 18238778, PMID 16460752, PMID 24549054, PMID 7772607, PMID 14702039, PMID 17974005